Valine  Leucine  and Isoleucine Metabolism in Escherichia coli str. K-12 substr. MG1655
Subsystem of iAF1260b (zakandrewking/Theseus), a genome-scale metabolic model of Escherichia coli str. K-12 substr. MG1655. It holds 15 reactions and 16 genes.

reaction | equation | compartment | EC | gene rule | PMID
acetolactate synthase | 2 Pyruvate + H → S 2 Acetolactate + CO2 | cytosol | 2.2.1.6 | (ilvI and ilvH) or (ilvN and ilvB) | -
ketol acid reductoisomerase 2 3 dihydroxy 3 methylbutanoate | Nicotinamide adenine dinucleotide phosphate + R 2 3 Dihydroxy 3 methylbutanoate ⇌ Nicotinamide adenine dinucleotide phosphate reduced + S 2 Acetolactate + H | cytosol | 1.1.1.383, 1.1.1.86 | ilvC | -
dihydroxy acid dehydratase 2 3 dihydroxy 3 methylbutanoate | R 2 3 Dihydroxy 3 methylbutanoate → 3 Methyl 2 oxobutanoate + H2O | cytosol | 4.2.1.9 | ilvD | -
2 isopropylmalate synthase | H2O + Acetyl CoA + 3 Methyl 2 oxobutanoate → 3 Carboxy 3 hydroxy 4 methylpentanoate + H + Coenzyme A | cytosol | 2.3.3.13 | leuA | -
2 isopropylmalate hydratase | H2O + 2 Isopropylmaleate ⇌ 3 Carboxy 3 hydroxy 4 methylpentanoate | cytosol | 4.2.1.33 | leuD and leuC | -
valine transaminase | 2 Oxoglutarate + L Valine ⇌ L Glutamate + 3 Methyl 2 oxobutanoate | cytosol | 2.6.1.42, 2.6.1.6 | ilvE | -
isoleucine transaminase | 2 Oxoglutarate + L Isoleucine ⇌ S 3 Methyl 2 oxopentanoate + L Glutamate | cytosol | 2.6.1.42 | ilvE | -
leucine transaminase irreversible | 4 Methyl 2 oxopentanoate + L Glutamate → L Leucine + 2 Oxoglutarate | cytosol | 2.6.1.42, 2.6.1.6, 2.6.1.67 | ilvE or tyrB | -
3 isopropylmalate dehydrogenase | 3 Carboxy 2 hydroxy 4 methylpentanoate + Nicotinamide adenine dinucleotide → 3 Carboxy 4 methyl 2 oxopentanoate + H + Nicotinamide adenine dinucleotide reduced | cytosol | 1.1.1.85 | leuB | -
2 Oxo 4 methyl 3 carboxypentanoate decarboxylation | 3 Carboxy 4 methyl 2 oxopentanoate + H → CO2 + 4 Methyl 2 oxopentanoate | cytosol | 1.1.1.85 | leuB | -
3 isopropylmalate dehydratase | 3 Carboxy 2 hydroxy 4 methylpentanoate ⇌ H2O + 2 Isopropylmaleate | cytosol | 4.2.1.33 | leuD and leuC | -
L threonine deaminase | L Threonine → Ammonium + 2 Oxobutanoate | cytosol | 4.3.1.19 | tdcB or sdaA or sdaB or ilvA | -
2 aceto 2 hydroxybutanoate synthase | 2 Oxobutanoate + Pyruvate + H → S 2 Aceto 2 hydroxybutanoate + CO2 | cytosol | 2.2.1.6 | (ilvN and ilvB) or (ilvI and ilvH) | -
ketol acid reductoisomerase 2 Acetolactate | Nicotinamide adenine dinucleotide phosphate reduced + H + S 2 Aceto 2 hydroxybutanoate ⇌ Nicotinamide adenine dinucleotide phosphate + R 2 3 Dihydroxy 3 methylpentanoate | cytosol | 1.1.1.86 | ilvC | -
Dihydroxy acid dehydratase 2 3 dihydroxy 3 methylpentanoate | R 2 3 Dihydroxy 3 methylpentanoate → S 3 Methyl 2 oxopentanoate + H2O | cytosol | 4.2.1.9 | ilvD | -